29385.324 (emmamglass/PATHGENN): Fatty acid biosynthesis
Organism: Staphylococcus saprophyticus
39 reactions and 22 genes.
The model file names no subsystems; reactions are grouped by the subsystem or pathway that their identifiers have in BiGG, VMH, KEGG or MetaCyc, so a group may be only a fragment of its pathway.
The model names genes by KEGG entries, such as bgm:CAL15_20670. These are probably homologs, not this organism's own genes.

reaction | equation | compartment | EC | gene rule | PMID
rxn37337_c: Acyl-Coenzyme A Ligase | Palmitate + ATP + CoA -> Palmitoyl-CoA + PPi + AMP + H+ | cytosol | 6.2.1.3 | bgm:CAL15_20670 or ssp:SSP2426 or ipo:Ilyop_2170 or ssp:SSP2146 | -
rxn31257_c: (3R)-3-Hydroxypalmitoyl-[acyl-carrier-protein]:NADP+ oxidoreductase | R-3-hydroxypalmitoyl-acyl-carrierprotein- + NADP + 2 H+ <-> 3-oxohexadecanoyl-acp + NADPH | cytosol | 1.1.1.100, 2.3.1.85, 2.3.1.86 | ssp:SSP1530 or sgn:SGRA_2894 or pme:NATL1_05081 or ssp:SSP1538 or ssp:SSP1485 or psey:GU243_13590 or sli:Slin_1373 | -
rxn31276_c: 3-oxoacyl-[acyl-carrier-protein] synthase | Myristoyl-ACP + Malonyl-acyl-carrierprotein- <-> CO2 + 3-oxohexadecanoyl-acp + ACP | cytosol | 2.3.1.179, 2.3.1.180, 2.3.1.41 | ssp:SSP1797 | -
rxn38482_c: 3-oxo-hexanoyl-[acyl-carrier protein] synthase | Malonyl-acyl-carrierprotein- + Butyryl-ACP <-> ACP + CO2 + 3-Oxohexanoyl-[acp] | cytosol | 2.3.1.179, 2.3.1.180, 2.3.1.41 | ssp:SSP1797 | -
rxn38484_c: 3-Hydroxyhexanoyl-[Acyl-Carrier Protein] Reductase | D-3-Hydroxyhexanoyl-[acp] + NADP <-> 3-Oxohexanoyl-[acp] + NADPH | cytosol | 1.1.1.100, 2.3.1.85, 2.3.1.86 | ssp:SSP1530 or sgn:SGRA_2894 or pme:NATL1_05081 or ssp:SSP1538 or ssp:SSP1485 or psey:GU243_13590 or sli:Slin_1373 | -
rxn38486_c: 3-oxo-decanoyl-[acyl-carrier protein] synthase | Octanoyl-ACP + Malonyl-acyl-carrierprotein- <-> CO2 + 3-oxodecanoyl-acp + ACP | cytosol | 2.3.1.179, 2.3.1.180, 2.3.1.41 | ssp:SSP1797 | -
rxn31255_c: (3R)-3-Hydroxydecanoyl-[acyl-carrier-protein]:NADP+ oxidoreductase | (R)-3-Hydroxydecanoyl-[acyl-carrier protein] + NADP <-> 3-oxodecanoyl-acp + NADPH + H+ | cytosol | 1.1.1.100, 2.3.1.85, 2.3.1.86 | ssp:SSP1530 or sgn:SGRA_2894 or pme:NATL1_05081 or ssp:SSP1538 or ssp:SSP1485 or psey:GU243_13590 or sli:Slin_1373 | -
rxn38490_c: Beta-Ketoacyl-Acp Synthetase | Dodecanoyl-ACP + Malonyl-acyl-carrierprotein- <-> CO2 + 3-oxotetradecanoyl-acp + ACP | cytosol | 2.3.1.179, 2.3.1.180, 2.3.1.41 | ssp:SSP1797 | -
rxn38492_c: 3-Oxo-Meristoyl-[Acyl-Carrier Protein] Reductase | HMA + NADP <-> 3-oxotetradecanoyl-acp + NADPH | cytosol | 1.1.1.100, 2.3.1.85, 2.3.1.86 | ssp:SSP1530 or sgn:SGRA_2894 or pme:NATL1_05081 or ssp:SSP1538 or ssp:SSP1485 or psey:GU243_13590 or sli:Slin_1373 | -
rxn38485_c: 3-oxo-octanoyl-[acyl-carrier protein] synthase | H+ + Hexanoyl-ACP + Malonyl-acyl-carrierprotein- <-> CO2 + 3-oxooctanoyl-acp + ACP | cytosol | 2.3.1.179, 2.3.1.180, 2.3.1.41 | ssp:SSP1797 | -
rxn31256_c: (3R)-3-Hydroxyoctanoyl-[acyl-carrier-protein]:NADP+ oxidoreductase | (R)-3-Hydroxyoctanoyl-[acyl-carrier protein] + NADP <-> 3-oxooctanoyl-acp + NADPH + H+ | cytosol | 1.1.1.100, 2.3.1.85, 2.3.1.86 | ssp:SSP1530 or sgn:SGRA_2894 or pme:NATL1_05081 or ssp:SSP1538 or ssp:SSP1485 or psey:GU243_13590 or sli:Slin_1373 | -
rxn37965_c: Acetoacetyl-[Acyl-Carrier Protein] Synthase | Acetyl-ACP + Malonyl-acyl-carrierprotein- <-> CO2 + Acetoacetyl-ACP + ACP | cytosol | 2.3.1.179, 2.3.1.180, 2.3.1.41 | ssp:SSP1797 | -
rxn31254_c: (3R)-3-Hydroxybutanoyl-[acyl-carrier protein]:NADP+ oxidoreductase | (R)-3-Hydroxybutanoyl-[acyl-carrier protein] + NADP <-> Acetoacetyl-ACP + NADPH | cytosol | 1.1.1.100, 2.3.1.85, 2.3.1.86 | ssp:SSP1530 or sgn:SGRA_2894 or pme:NATL1_05081 or ssp:SSP1538 or ssp:SSP1485 or psey:GU243_13590 or sli:Slin_1373 | -
rxn38487_c: 3-oxo-dodecanoyl-[acyl-carrier protein] synthase | Decanoyl-ACP + Malonyl-acyl-carrierprotein- <-> CO2 + 3-oxododecanoyl-acp + ACP | cytosol | 2.3.1.179, 2.3.1.180, 2.3.1.41 | ssp:SSP1797 | -
rxn38489_c: 3-Oxo-Dodecanoyl-[Acyl-Carrier Protein] Reductase | D-3-Hydroxydodecanoyl-[acp] + NADP <-> 3-oxododecanoyl-acp + NADPH | cytosol | 1.1.1.100, 2.3.1.85, 2.3.1.86 | ssp:SSP1530 or sgn:SGRA_2894 or pme:NATL1_05081 or ssp:SSP1538 or ssp:SSP1485 or psey:GU243_13590 or sli:Slin_1373 | -
rxn30096_c: 3-Oxoacyl-[Acyl-Carrier-Protein] Synthase Homolog | H+ + hexadecanoyl-acp + Malonyl-acyl-carrierprotein- <-> 3-Oxostearoyl-[acp] + CO2 + ACP | cytosol | 2.3.1.-, 2.3.1.179, 2.3.1.41 | ssp:SSP1797 | -
rxn30156_c: FabD | H+ + Malonyl-CoA + ACP <-> CoA + Malonyl-acyl-carrierprotein- | cytosol | 2.3.1.39, 2.3.1.85, 2.3.1.86 | ssp:SSP1539 | -
rxn38011_c: ACCOACr | ATP + Acetyl-CoA + H2CO3 -> Malonyl-CoA + ADP + Phosphate + H+ | cytosol | 6.4.1.2 | abac:LuPra_04175 or ssp:SSP1067 or ssp:SSP1155 or ssp:SSP1228 or ssp:SSP1156 or ssp:SSP1066 or ssp:SSP1227 | -
rxn31275_c: C-acyltransferase(decarboxylating, oxoacyl- and enoyl-reducing) | Myristoyl-ACP + NAD <-> (2E)-Tetradecenoyl-[acp] + NADH + 2 H+ | cytosol | 1.3.1.9, 2.3.1.86 | ssp:SSP1774 | -
rxn30116_c: C-acyltransferase(decarboxylating, oxoacyl- and enoyl-reducing and | NADP + Myristoyl-ACP <-> NADPH + 2 H+ + (2E)-Tetradecenoyl-[acp] | cytosol | 1.3.1.10, 2.3.1.85 | ssp:SSP1774 | -
rxn31326_c: Fatty-Acid Synthase | HMA <-> H2O + (2E)-Tetradecenoyl-[acp] | cytosol | 2.3.1.85, 2.3.1.86, 4.2.1.59 | ssp:SSP0785 | -
rxn31323_c: Fatty-Acid Synthase | (R)-3-Hydroxyoctanoyl-[acyl-carrier protein] <-> H2O + (2E)-Octenoyl-[acp] | cytosol | 2.3.1.85, 2.3.1.86, 4.2.1.58 | ssp:SSP0785 | -
rxn34718_c: Enoyl-[Acyl-Carrier-Protein] Reductase (Nadph) (N-C8:0) | (2E)-Octenoyl-[acp] + NADPH + H+ <-> Octanoyl-ACP + NADP | cytosol | 1.3.1.10, 1.3.1.39, 2.3.1.85 | ssp:SSP1774 | -
rxn25746_c: Trans Oct-2-Enoyl-[Acp] Reductase | NAD + Octanoyl-ACP <-> NADH + H+ + (2E)-Octenoyl-[acp] | cytosol | 1.3.1.9, 2.3.1.86 | ssp:SSP1774 | -
rxn31322_c: Fatty-Acid Synthase | D-3-Hydroxyhexanoyl-[acp] <-> H2O + (2E)-Hexenoyl-[acp] | cytosol | 2.3.1.85, 2.3.1.86, 4.2.1.58 | ssp:SSP0785 | -
rxn34717_c: Enoyl-[Acyl-Carrier-Protein] Reductase (Nadph) (N-C6:0) | (2E)-Hexenoyl-[acp] + NADPH + H+ <-> Hexanoyl-ACP + NADP | cytosol | 1.3.1.10, 1.3.1.39, 2.3.1.85 | ssp:SSP1774 | -
rxn25745_c: Trans Hex-2-Enoyl-[Acp]-Reductase | NAD + Hexanoyl-ACP <-> NADH + H+ + (2E)-Hexenoyl-[acp] | cytosol | 1.3.1.9, 2.3.1.86 | ssp:SSP1774 | -
rxn31324_c: Fatty-Acid Synthase | (R)-3-Hydroxydecanoyl-[acyl-carrier protein] <-> H2O + H+ + (2E)-Decenoyl-[acp] | cytosol | 2.3.1.85, 2.3.1.86, 4.2.1.58 | ssp:SSP0785 | -
rxn31272_c: 2enoyl-acp reductase (c10:0) | Decanoyl-ACP + NAD <-> (2E)-Decenoyl-[acp] + NADH + 2 H+ | cytosol | 1.3.1.9, 2.3.1.86 | ssp:SSP1774 | -
rxn34709_c: Enoyl-[Acyl-Carrier-Protein] Reductase (Nadph) (N-C10:0) | NADPH + 2 H+ + (2E)-Decenoyl-[acp] <-> NADP + Decanoyl-ACP | cytosol | 1.3.1.10, 2.3.1.85 | ssp:SSP1774 | -
rxn31321_c: Crotonoyl-[Acyl-Carrier-Protein] Hydratase | (R)-3-Hydroxybutanoyl-[acyl-carrier protein] <-> H2O + But-2-enoyl-[acyl-carrier protein] | cytosol | 4.2.1.58 | ssp:SSP0785 | -
rxn31253_c: 2enoyl-acp reductase (c4:0) | Butyryl-ACP + NAD <-> But-2-enoyl-[acyl-carrier protein] + NADH + 2 H+ | cytosol | 1.3.1.9, 2.3.1.86 | ssp:SSP1774 | -
rxn34716_c: Enoyl-[Acyl-Carrier-Protein] Reductase (Nadph) (N-C4:0) | NADPH + 2 H+ + But-2-enoyl-[acyl-carrier protein] <-> NADP + Butyryl-ACP | cytosol | 1.3.1.10 | ssp:SSP1774 | -
rxn31325_c: Fatty-Acid Synthase | D-3-Hydroxydodecanoyl-[acp] <-> H2O + (2E)-Dodecenoyl-[acp] | cytosol | 2.3.1.85, 2.3.1.86, 4.2.1.58 | ssp:SSP0785 | -
rxn25749_c: Trans Dodec-2-Enoyl-[Acp] Reductase | Dodecanoyl-ACP + NAD <-> (2E)-Dodecenoyl-[acp] + NADH + 2 H+ | cytosol | 1.3.1.9, 2.3.1.86 | ssp:SSP1774 | -
rxn34710_c: Enoyl-[Acyl-Carrier-Protein] Reductase (Nadph) (N-C12:0) | NADPH + 2 H+ + (2E)-Dodecenoyl-[acp] <-> NADP + Dodecanoyl-ACP | cytosol | 1.3.1.10, 1.3.1.39, 2.3.1.85 | ssp:SSP1774 | -
rxn31327_c: Fatty-Acid Synthase | 2 H+ + R-3-hydroxypalmitoyl-acyl-carrierprotein- <-> H2O + (2E)-Hexadecenoyl-[acp] | cytosol | 2.3.1.85, 2.3.1.86, 4.2.1.61 | ssp:SSP0785 | -
rxn31887_c: Hexadecanoyl-[Acyl-Carrier Protein:Malonyl-Coa | (2E)-Hexadecenoyl-[acp] + NADPH + H+ <-> hexadecanoyl-acp + NADP | cytosol | 1.3.1.10, 2.3.1.85 | ssp:SSP1774 | -
rxn31277_c: 2enoyl-acp reductase (c16:0) | NAD + hexadecanoyl-acp <-> NADH + H+ + (2E)-Hexadecenoyl-[acp] | cytosol | 1.3.1.9, 2.3.1.86 | ssp:SSP1774 | -

Genes: bgm:CAL15_20670, ssp:SSP2426, ipo:Ilyop_2170, ssp:SSP2146, ssp:SSP1530, sgn:SGRA_2894, pme:NATL1_05081, ssp:SSP1538, ssp:SSP1485, psey:GU243_13590, sli:Slin_1373, abac:LuPra_04175, ssp:SSP1067, ssp:SSP1155, ssp:SSP1228, ssp:SSP1156, ssp:SSP1066, ssp:SSP1227, ssp:SSP1774, ssp:SSP0785, ssp:SSP1797, ssp:SSP1539